Cardiolipin Biosynthesis CL(16:0/16:0/20:3(8Z,11Z,14Z)/20:5(5Z,8Z,11Z,14Z,17Z)) (SMP0083455, PW084473)

Organism: Caenorhabditis elegans
Category: Metabolic

Description
Cardiolipin (CL) is an important component of the inner mitochondrial membrane where it constitutes about 20% of the total lipid composition. It is essential for the optimal function of numerous enzymes that are involved in mitochondrial energy metabolism (Wikipedia). Cardiolipin biosynthesis occurs mainly in the mitochondria, but there also exists an alternative synthesis route for CDP-diacylglycerol that takes place in the endoplasmic reticulum. This second route may supplement this pathway. All membrane-localized enzymes are coloured dark green in the image. First, dihydroxyacetone phosphate (or glycerone phosphate) from glycolysis is used by the cytosolic enzyme glycerol-3-phosphate dehydrogenase [NAD(+)] to synthesize sn-glycerol 3-phosphate. Second, the mitochondrial outer membrane enzyme glycerol-3-phosphate acyltransferase esterifies an acyl-group to the sn-1 position of sn-glycerol 3-phosphate to form 1-acyl-sn-glycerol 3-phosphate (lysophosphatidic acid or LPA). Third, the enzyme 1-acyl-sn-glycerol-3-phosphate acyltransferase converts LPA into phosphatidic acid (PA or 1,2-diacyl-sn-glycerol 3-phosphate) by esterifying an acyl-group to the sn-2 position of the glycerol backbone. PA is then transferred to the inner mitochondrial membrane to continue cardiolipin synthesis. Fourth, magnesium-dependent phosphatidate cytidylyltransferase catalyzes the conversion of PA into CDP-diacylglycerol. Fifth, CDP-diacylglycerol--glycerol-3-phosphate 3-phosphatidyltransferase synthesizes phosphatidylglycerophosphate (PGP). Sixth, phosphatidylglycerophosphatase and protein-tyrosine phosphatase dephosphorylates PGP to form phosphatidylglycerol (PG). Last, cardiolipin synthase catalyzes the synthesis of cardiolipin by transferring a phosphatidyl group from a second CDP-diacylglycerol to PG.

Proteins
Probable glycerol-3-phosphate dehydrogenase 2 (gpdh-2, P34517); Probable cardiolipin synthase (CMP-forming) (crls-1, O01916); Uncharacterized protein (F13D11.3, Q19388); CDP-diacylglycerol--glycerol-3-phosphate 3-phosphatidyltransferase (pgs-1, Q9BL79); Phosphatidate cytidylyltransferase (cdgs-1, P53439); Putative 1-acyl-sn-glycerol-3-phosphate acyltransferase acl-1 (acl-1, Q93841); Probable glycerol-3-phosphate acyltransferase, mitochondrial (acl-6, Q22949)

Metabolites
CDP-DG(16:0/16:0); CDP-DG(20:3(8Z,11Z,14Z)/20:5(5Z,8Z,11Z,14Z,17Z)); CL(16:0/16:0/20:3(8Z,11Z,14Z)/20:5(5Z,8Z,11Z,14Z,17Z)); Coenzyme A; Cytidine monophosphate; Cytidine triphosphate; Dihydroxyacetone phosphate; Glycerol 3-phosphate; Hydrogen Ion; LPA(16:0/0:0); NAD; NADH; PA(16:0/16:0); PG(16:0/16:0); PGP(16:0/16:0); Palmityl-CoA; Phosphate; Pyrophosphate; Water

Reactions
1. NADH + Dihydroxyacetone phosphate + Hydrogen Ion => NAD + Glycerol 3-phosphate; catalyst: Glycerol-3-phosphate dehydrogenase [NAD(+)], cytoplasmic (gpdh-2)
2. Palmityl-CoA + Glycerol 3-phosphate => Coenzyme A + LPA(16:0/0:0); catalyst: Probable glycerol-3-phosphate acyltransferase, mitochondrial (acl-6)
3. Palmityl-CoA + LPA(16:0/0:0) => Coenzyme A + PA(16:0/16:0); catalyst: Putative 1-acyl-sn-glycerol-3-phosphate acyltransferase acl-1 (acl-1)
4. Transport: PA(16:0/16:0) [Mitochondrial Outer Membrane] => PA(16:0/16:0) [Mitochondrial Inner Membrane]
5. Cytidine triphosphate + PA(16:0/16:0) => Pyrophosphate + CDP-DG(16:0/16:0); catalyst: Phosphatidate cytidylyltransferase (cdgs-1); EC 2.7.7.41
6. Glycerol 3-phosphate + CDP-DG(16:0/16:0) => Cytidine monophosphate + PGP(16:0/16:0); catalyst: CDP-diacylglycerol--glycerol-3-phosphate 3-phosphatidyltransferase (pgs-1); EC 2.7.8.5
7. Water + PGP(16:0/16:0) => PG(16:0/16:0) + Phosphate; catalyst: Uncharacterized protein (F13D11.3)
8. PG(16:0/16:0) + CDP-DG(20:3(8Z,11Z,14Z)/20:5(5Z,8Z,11Z,14Z,17Z)) => Cytidine monophosphate + CL(16:0/16:0/20:3(8Z,11Z,14Z)/20:5(5Z,8Z,11Z,14Z,17Z)); catalyst: Probable cardiolipin synthase (CMP-forming) (crls-1)

Linked pathways
Glycolysis via Dihydroxyacetone phosphate